A KEGG organism pathway
Organism: Sphingobium sp. EP60837 (Prokaryotes > Bacteria > Alphaproteobacteria > Sphingobium) (part 1 of 2)
Projected from a reference pathway through KEGG orthologs, so not all of it need apply to this organism.

Reaction sequence 1
(1) D-Fructose 6-phosphate + D-Glyceraldehyde 3-phosphate <=> D-Erythrose 4-phosphate + D-Xylulose 5-phosphate (R01067, EC 2.2.1.1). Catalysed by transketolase: tktA (EP837_02349).
(2) D-Erythrose 4-phosphate + D-Fructose 6-phosphate <=> Sedoheptulose 7-phosphate + D-Glyceraldehyde 3-phosphate. Sedoheptulose 7-phosphate + D-Glyceraldehyde 3-phosphate <=> D-Erythrose 4-phosphate + D-Fructose 6-phosphate (R08575, EC 2.2.1.2). Catalysed by transaldolase: talA (EP837_00780).
(3) Sedoheptulose 7-phosphate + D-Glyceraldehyde 3-phosphate <=> D-Ribose 5-phosphate + D-Xylulose 5-phosphate (R01641, EC 2.2.1.1). Catalysed by transketolase: tktA.
(4) D-Xylulose 5-phosphate <=> D-Ribulose 5-phosphate. D-Ribulose 5-phosphate <=> D-Xylulose 5-phosphate (R01529, EC 5.1.3.1). Catalysed by ribulose-phosphate 3-epimerase: EP837_01325.
(5) D-Ribulose 5-phosphate <=> D-Ribose 5-phosphate. D-Ribose 5-phosphate <=> D-Ribulose 5-phosphate (R01056, EC 5.3.1.6). Catalysed by ribose 5-phosphate isomerase A: choD (EP837_03964); ribose 5-phosphate isomerase B: rpiB (EP837_00301), EP837_02766.

Reaction sequence 2
(1) beta-D-Glucose 6-phosphate <=> D-Glucono-1,5-lactone 6-phosphate. beta-D-Glucose 6-phosphate + NADP+ <=> D-Glucono-1,5-lactone 6-phosphate + NADPH + H+ (R02736, EC 1.1.1.363, 1.1.1.49). Catalysed by glucose-6-phosphate 1-dehydrogenase: g6pD (EP837_02553).
(2) D-Glucono-1,5-lactone 6-phosphate <=> 6-Phospho-D-gluconate. D-Glucono-1,5-lactone 6-phosphate + H2O <=> 6-Phospho-D-gluconate (R02035, EC 3.1.1.31). Catalysed by 6-phosphogluconolactonase: pglS (EP837_02557).
(3) 6-Phospho-D-gluconate <=> 2-Dehydro-3-deoxy-6-phospho-D-gluconate. 6-Phospho-D-gluconate <=> 2-Dehydro-3-deoxy-6-phospho-D-gluconate + H2O (R02036, EC 4.2.1.12). Catalysed by phosphogluconate dehydratase: EP837_02552.
(4) 2-Dehydro-3-deoxy-6-phospho-D-gluconate <=> D-Glyceraldehyde 3-phosphate + Pyruvate (R05605, EC 4.1.2.14). Catalysed by 2-dehydro-3-deoxyphosphogluconate aldolase / (4S)-4-hydroxy-2-oxoglutarate aldolase: EP837_02550.

Reaction sequence 3
(1) Nitrate <=> Nitrite. Nitrite + Acceptor + H2O <=> Nitrate + Reduced acceptor (R00798, EC 1.7.99.-). Catalysed by assimilatory nitrate reductase catalytic subunit: nasA (EP837_00889), EP837_00978.
(2) Nitrite <=> Ammonia. Ammonia + 3 NAD+ + 2 H2O <=> Nitrite + 3 NADH + 3 H+ (R00787, EC 1.7.1.4). Catalysed by nitrite reductase [NAD(P)H] small subunit: nirD (EP837_00979); nitrite reductase [NAD(P)H] large subunit: nirB (EP837_00980). Alternatively: Ammonia + 3 NADP+ + 2 H2O <=> Nitrite + 3 NADPH + 3 H+ (R00789, EC 1.7.1.4). Catalysed by nitrite reductase [NAD(P)H] small subunit: nirD; nitrite reductase [NAD(P)H] large subunit: nirB.

Reaction sequence 4
(1) Phosphoenolpyruvate + CO2 <=> Oxaloacetate. Orthophosphate + Oxaloacetate <=> H2O + Phosphoenolpyruvate + CO2 (R00345, EC 4.1.1.31). Catalysed by phosphoenolpyruvate carboxylase: EP837_03081.
(2) Oxaloacetate <=> (S)-Malate. (S)-Malate + NAD+ <=> Oxaloacetate + NADH + H+ (R00342, EC 1.1.1.37). Catalysed by malate dehydrogenase: EP837_00682.

Reaction sequence 5
(1) (S)-Malate <=> Pyruvate + CO2. (S)-Malate + NADP+ <=> Pyruvate + CO2 + NADPH + H+ (R00216, EC 1.1.1.40). Catalysed by malate dehydrogenase (oxaloacetate-decarboxylating)(NADP+): maeB (EP837_00285), EP837_01485.
(2) Pyruvate <=> Phosphoenolpyruvate. ATP + Pyruvate + Orthophosphate <=> AMP + Phosphoenolpyruvate + Diphosphate (R00206, EC 2.7.9.1). Catalysed by pyruvate, orthophosphate dikinase: ppdK (EP837_00097).

Reaction sequence 6 (genes listed for only part of it)
(1) CO2 + D-Ribulose 1,5-bisphosphate <=> 3-Phospho-D-glycerate. Reaction R00024. No gene is listed for this step.
(2) 3-Phospho-D-glycerate <=> 3-Phospho-D-glyceroyl phosphate. ATP + 3-Phospho-D-glycerate <=> ADP + 3-Phospho-D-glyceroyl phosphate (R01512, EC 2.7.2.3). Catalysed by phosphoglycerate kinase: EP837_02351.
(3) 3-Phospho-D-glyceroyl phosphate <=> D-Glyceraldehyde 3-phosphate. D-Glyceraldehyde 3-phosphate + Orthophosphate + NAD+ <=> 3-Phospho-D-glyceroyl phosphate + NADH + H+ (R01061, EC 1.2.1.12). Catalysed by glyceraldehyde 3-phosphate dehydrogenase (phosphorylating): gapA (EP837_02350).
(4) D-Glyceraldehyde 3-phosphate <=> Glycerone phosphate (R01015, EC 5.3.1.1). Catalysed by triosephosphate isomerase (TIM): tpiA (EP837_00619).
(5) D-Glyceraldehyde 3-phosphate + Glycerone phosphate <=> D-Fructose 1,6-bisphosphate. D-Fructose 1,6-bisphosphate <=> Glycerone phosphate + D-Glyceraldehyde 3-phosphate (R01068, EC 4.1.2.13). Catalysed by fructose-bisphosphate aldolase, class I: aldO (EP837_02352).
(6) D-Fructose 1,6-bisphosphate <=> D-Fructose 6-phosphate. D-Fructose 1,6-bisphosphate + H2O <=> D-Fructose 6-phosphate + Orthophosphate (R00762, EC 3.1.3.11). Catalysed by fructose-1,6-bisphosphatase II / sedoheptulose-1,7-bisphosphatase: EP837_01846.
(7) D-Fructose 6-phosphate + D-Glyceraldehyde 3-phosphate <=> D-Erythrose 4-phosphate + D-Xylulose 5-phosphate. Reaction R01067 (tktA), as in step 1 of reaction sequence 1.
(8) D-Erythrose 4-phosphate + Glycerone phosphate <=> Sedoheptulose 1,7-bisphosphate. Sedoheptulose 1,7-bisphosphate <=> Glycerone phosphate + D-Erythrose 4-phosphate (R01829, EC 4.1.2.13). Catalysed by fructose-bisphosphate aldolase, class I: aldO.
(9) From the product of step 7: D-Erythrose 4-phosphate + D-Fructose 6-phosphate <=> Sedoheptulose 7-phosphate + D-Glyceraldehyde 3-phosphate. Reaction R08575 (talA), as in step 2 of reaction sequence 1.
(10) From the product of step 8: Sedoheptulose 1,7-bisphosphate <=> Sedoheptulose 7-phosphate. Sedoheptulose 1,7-bisphosphate + H2O <=> Sedoheptulose 7-phosphate + Orthophosphate (R01845, EC 3.1.3.11, 3.1.3.37). Catalysed by fructose-1,6-bisphosphatase II / sedoheptulose-1,7-bisphosphatase: EP837_01846.
(11) Sedoheptulose 7-phosphate + D-Glyceraldehyde 3-phosphate <=> D-Ribose 5-phosphate + D-Xylulose 5-phosphate. Reaction R01641 (tktA), as in step 3 of reaction sequence 1.
(12) D-Ribose 5-phosphate <=> D-Ribulose 5-phosphate. Reaction R01056 (choD, rpiB, EP837_02766), as in step 5 of reaction sequence 1.
(13) From the product of step 11: D-Xylulose 5-phosphate <=> D-Ribulose 5-phosphate. Reaction R01529 (EP837_01325), as in step 4 of reaction sequence 1.
(14) D-Ribulose 5-phosphate <=> D-Ribulose 1,5-bisphosphate. Reaction R01523. No gene is listed for this step.

Reaction sequence 7 (genes listed for only part of it)
(1) beta-D-Glucose 6-phosphate <=> D-Glucono-1,5-lactone 6-phosphate. Reaction R02736 (g6pD), as in step 1 of reaction sequence 2. Alternatively: beta-D-Glucose 6-phosphate + NAD+ <=> D-Glucono-1,5-lactone 6-phosphate + NADH + H+ (R10907, EC 1.1.1.363). Catalysed by glucose-6-phosphate 1-dehydrogenase: g6pD.
(2) D-Glucono-1,5-lactone 6-phosphate <=> 6-Phospho-D-gluconate. Reaction R02035 (pglS), as in step 2 of reaction sequence 2.
(3) 6-Phospho-D-gluconate <=> D-Ribulose 5-phosphate. Reaction R01528 or R10221. No gene is listed for this step.
(4) D-Ribulose 5-phosphate <=> D-Xylulose 5-phosphate. Reaction R01529 (EP837_01325), as in step 4 of reaction sequence 1.
(5) From the product of step 3: D-Ribulose 5-phosphate <=> D-Ribose 5-phosphate. Reaction R01056 (choD, rpiB, EP837_02766), as in step 5 of reaction sequence 1.
(6) D-Ribose 5-phosphate + D-Xylulose 5-phosphate <=> Sedoheptulose 7-phosphate + D-Glyceraldehyde 3-phosphate. Reaction R01641 (tktA), as in step 3 of reaction sequence 1.
(7) Sedoheptulose 7-phosphate + D-Glyceraldehyde 3-phosphate <=> D-Erythrose 4-phosphate + D-Fructose 6-phosphate. Reaction R08575 (talA), as in step 2 of reaction sequence 1.
(8) D-Erythrose 4-phosphate + D-Xylulose 5-phosphate <=> D-Fructose 6-phosphate + D-Glyceraldehyde 3-phosphate. Reaction R01067 (tktA), as in step 1 of reaction sequence 1.
(9) D-Fructose 6-phosphate <=> alpha-D-Glucose 6-phosphate. alpha-D-Glucose 6-phosphate <=> D-Fructose 6-phosphate (R13199, EC 5.3.1.9). Catalysed by glucose-6-phosphate isomerase: EP837_00163.
(10) alpha-D-Glucose 6-phosphate <=> beta-D-Glucose 6-phosphate (R02739, EC 5.3.1.9). Catalysed by glucose-6-phosphate isomerase: EP837_00163.

Reaction sequence 8 (genes listed for only part of it)
(1) Acetyl-CoA <=> Pyruvate. Reaction R01196 or R10866. No gene is listed for this step.
(2) Pyruvate <=> Phosphoenolpyruvate. Reaction R00206 (ppdK), as in step 2 of reaction sequence 5.
(3) Phosphoenolpyruvate <=> Oxaloacetate. Reaction R00345 (EP837_03081), as in step 1 of reaction sequence 4.
(4) Oxaloacetate <=> (S)-Malate. Reaction R00342 (EP837_00682), as in step 2 of reaction sequence 4.
(5) (S)-Malate <=> Fumarate. (S)-Malate <=> Fumarate + H2O (R01082, EC 4.2.1.2). Catalysed by fumarate hydratase, class I: fumA (EP837_01809); fumarate hydratase, class II: fumC (EP837_02521).
(6) Fumarate <=> Succinate. Quinone + Succinate <=> Hydroquinone + Fumarate (R02164, EC 1.3.5.1). Catalysed by succinate dehydrogenase flavoprotein subunit: sdhA (EP837_00923); succinate dehydrogenase iron-sulfur subunit: sdhB (EP837_00685); succinate dehydrogenase cytochrome b subunit: EP837_00925; succinate dehydrogenase membrane anchor subunit: EP837_00924.
(7) Succinate <=> Succinyl-CoA. ATP + Succinate + CoA <=> ADP + Orthophosphate + Succinyl-CoA (R00405, EC 6.2.1.5). Catalysed by succinyl-CoA synthetase alpha subunit: sucD (EP837_00681), EP837_03709; succinyl-CoA synthetase beta subunit: sucC (EP837_02239).
(8) Succinyl-CoA <=> 2-Oxoglutarate. Reaction R01197. No gene is listed for this step.
(9) 2-Oxoglutarate <=> Isocitrate. Isocitrate + NADP+ <=> 2-Oxoglutarate + CO2 + NADPH + H+ (R00267, EC 1.1.1.42). Catalysed by isocitrate dehydrogenase: idh1 (EP837_00669).
(10) Isocitrate <=> cis-Aconitate. Isocitrate <=> cis-Aconitate + H2O (R01900, EC 4.2.1.3). Catalysed by aconitate hydratase A / 2-methylisocitrate dehydratase: acnA (EP837_00546).
(11) cis-Aconitate <=> Citrate. Citrate <=> cis-Aconitate + H2O (R01325, EC 4.2.1.3). Catalysed by aconitate hydratase A / 2-methylisocitrate dehydratase: acnA.
(12) Citrate <=> (3S)-Citryl-CoA. Reaction R01322. No gene is listed for this step.
(13) (3S)-Citryl-CoA <=> Oxaloacetate + Acetyl-CoA. Reaction R00354. No gene is listed for this step.

Reaction sequence 9 (genes listed for only part of it)
(1) Acetyl-CoA <=> Acetoacetyl-CoA. 2 Acetyl-CoA <=> CoA + Acetoacetyl-CoA (R00238, EC 2.3.1.16, 2.3.1.9). Catalysed by acetyl-CoA C-acetyltransferase: atoB (EP837_00041), EP837_00175, EP837_02561, EP837_02851, EP837_03091, EP837_03314; acetyl-CoA acyltransferase: EP837_00315, EP837_03373, EP837_03382.
(2) Acetoacetyl-CoA <=> (R)-3-Hydroxybutanoyl-CoA. (R)-3-Hydroxybutanoyl-CoA + NADP+ <=> Acetoacetyl-CoA + NADPH + H+ (R01977, EC 1.1.1.36). Catalysed by acetoacetyl-CoA reductase: phbB (EP837_01956), EP837_03916.
(3) (R)-3-Hydroxybutanoyl-CoA <=> Crotonoyl-CoA. Reaction R03027. No gene is listed for this step.
(4) Crotonoyl-CoA <=> (2S)-Ethylmalonyl-CoA. Reaction R09291. No gene is listed for this step.
(5) (2S)-Ethylmalonyl-CoA <=> (2R)-Ethylmalonyl-CoA (R09979, EC 5.1.99.1). Catalysed by methylmalonyl-CoA/ethylmalonyl-CoA epimerase: mceE (EP837_00168).
(6) (2R)-Ethylmalonyl-CoA <=> (2S)-Methylsuccinyl-CoA. Reaction R09292. No gene is listed for this step.
(7) (2S)-Methylsuccinyl-CoA <=> 2-Methylfumaryl-CoA. (2S)-Methylsuccinyl-CoA + Electron-transferring flavoprotein <=> 2-Methylfumaryl-CoA + Reduced electron-transferring flavoprotein (R09293, EC 1.3.8.12). Catalysed by (2S)-methylsuccinyl-CoA dehydrogenase: EP837_00036.
(8) 2-Methylfumaryl-CoA <=> L-erythro-3-Methylmalyl-CoA. Reaction R05076. No gene is listed for this step.
(9) L-erythro-3-Methylmalyl-CoA <=> Propanoyl-CoA + Glyoxylate. Reaction R00934. No gene is listed for this step.
(10) Glyoxylate <=> L-Malyl-CoA. Reaction R00473. No gene is listed for this step.
(11) L-Malyl-CoA <=> (S)-Malate. L-Malyl-CoA + H2O <=> (S)-Malate + CoA (R10612, EC 3.1.2.30). Catalysed by (3S)-malyl-CoA thioesterase: citE (EP837_00844).
(12) From the product of step 9: Propanoyl-CoA <=> (S)-Methylmalonyl-CoA. ATP + Propanoyl-CoA + HCO3- <=> ADP + Orthophosphate + (S)-Methylmalonyl-CoA (R01859, EC 6.4.1.3). Catalysed by propionyl-CoA carboxylase alpha subunit: EP837_00171; propionyl-CoA carboxylase beta subunit: pccB (EP837_00167).
(13) (S)-Methylmalonyl-CoA <=> (R)-Methylmalonyl-CoA. (R)-Methylmalonyl-CoA <=> (S)-Methylmalonyl-CoA (R02765, EC 5.1.99.1). Catalysed by methylmalonyl-CoA/ethylmalonyl-CoA epimerase: mceE.
(14) (R)-Methylmalonyl-CoA <=> Succinyl-CoA (R00833, EC 5.4.99.2). Catalysed by methylmalonyl-CoA mutase: EP837_00169; methylmalonyl-CoA mutase, N-terminal domain: EP837_03357; methylmalonyl-CoA mutase, C-terminal domain: EP837_03358.

Reaction sequence 10 (genes listed for only part of it)
(1) Glycine <=> L-Serine. 5,10-Methylenetetrahydrofolate + Glycine + H2O <=> Tetrahydrofolate + L-Serine (R00945, EC 2.1.2.1). Catalysed by glycine hydroxymethyltransferase: glyA (EP837_00302).
(2) L-Serine <=> Hydroxypyruvate. Reaction R00588. No gene is listed for this step.
(3) Hydroxypyruvate <=> D-Glycerate. D-Glycerate + NAD+ <=> Hydroxypyruvate + NADH + H+ (R01388, EC 1.1.1.26, 1.1.1.81). Catalysed by glyoxylate reductase: gyaR (EP837_00582); glyoxylate/hydroxypyruvate reductase: ghrA (EP837_00557).
(4) D-Glycerate <=> 2-Phospho-D-glycerate. D-Glycerate + ATP <=> 2-Phospho-D-glycerate + ADP (R08572, EC 2.7.1.165). Catalysed by glycerate 2-kinase: ttuD (EP837_02746), EP837_02758.
(5) 2-Phospho-D-glycerate <=> Phosphoenolpyruvate. 2-Phospho-D-glycerate <=> Phosphoenolpyruvate + H2O (R00658, EC 4.2.1.11). Catalysed by enolase 1/2/3: EP837_00375.
(6) Phosphoenolpyruvate <=> Oxaloacetate. Reaction R00345 (EP837_03081), as in step 1 of reaction sequence 4.
(7) Oxaloacetate <=> (S)-Malate. Reaction R00342 (EP837_00682), as in step 2 of reaction sequence 4.
(8) (S)-Malate <=> L-Malyl-CoA. Reaction R01256. No gene is listed for this step.
(9) L-Malyl-CoA <=> Glyoxylate. Reaction R00473. No gene is listed for this step.
(10) Glyoxylate <=> Glycine. Reaction R00588. No gene is listed for this step.

Reaction sequence 11
(1) 5-Amino-6-(1-D-ribitylamino)uracil <=> 5-Amino-5-(4-hydroxybenzyl)-6-(D-ribitylimino)-5,6-dihydrouracil. 5-Amino-6-(1-D-ribitylamino)uracil + L-Tyrosine + S-Adenosyl-L-methionine <=> 5-Amino-5-(4-hydroxybenzyl)-6-(D-ribitylimino)-5,6-dihydrouracil + Iminoglycine + L-Methionine + 5'-Deoxyadenosine (R12161, EC 2.5.1.147). Catalysed by FO synthase: fbiC (EP837_03073).
(2) 5-Amino-5-(4-hydroxybenzyl)-6-(D-ribitylimino)-5,6-dihydrouracil <=> 7,8-Didemethyl-8-hydroxy-5-deazariboflavin. 5-Amino-5-(4-hydroxybenzyl)-6-(D-ribitylimino)-5,6-dihydrouracil + S-Adenosyl-L-methionine <=> 7,8-Didemethyl-8-hydroxy-5-deazariboflavin + Ammonia + L-Methionine + 5'-Deoxyadenosine (R12162, EC 4.3.1.32). Catalysed by FO synthase: fbiC.
(3) New starting compound: (2S)-2-Phospholactate <=> (2S)-Lactyl-2-diphospho-5'-guanosine. (2S)-2-Phospholactate + GTP <=> (2S)-Lactyl-2-diphospho-5'-guanosine + Diphosphate (R09397, EC 2.7.7.68). Catalysed by 2-phospho-L-lactate/phosphoenolpyruvate guanylyltransferase: cofC (EP837_01486).
(4) (2S)-Lactyl-2-diphospho-5'-guanosine + 7,8-Didemethyl-8-hydroxy-5-deazariboflavin <=> Coenzyme F420-0. 7,8-Didemethyl-8-hydroxy-5-deazariboflavin + (2S)-Lactyl-2-diphospho-5'-guanosine <=> Coenzyme F420-0 + GMP (R09398, EC 2.7.8.28). Catalysed by LPPG:FO 2-phospho-L-lactate transferase: cofD (EP837_01487).
(5) Coenzyme F420-0 <=> Coenzyme F420-1. Coenzyme F420-0 + GTP + L-Glutamate <=> Coenzyme F420-1 + GDP + Orthophosphate (R09399, EC 6.3.2.31). Catalysed by coenzyme F420-0:L-glutamate ligase / coenzyme F420-1:gamma-L-glutamate ligase: cofE (EP837_01488).
(6) Coenzyme F420-1 <=> Coenzyme F420. Coenzyme F420-1 + GTP + L-Glutamate <=> Coenzyme F420 + GDP + Orthophosphate (R09400, EC 6.3.2.34). Catalysed by coenzyme F420-0:L-glutamate ligase / coenzyme F420-1:gamma-L-glutamate ligase: cofE.

Reaction sequence 12 (genes listed for only part of it)
(1) trans-Cinnamate <=> cis-3-(3-Carboxyethenyl)-3,5-cyclohexadiene-1,2-diol. trans-Cinnamate + Oxygen + NADH + H+ <=> cis-3-(3-Carboxyethenyl)-3,5-cyclohexadiene-1,2-diol + NAD+ (R06783, EC 1.14.12.19). Catalysed by 3-phenylpropionate/trans-cinnamate dioxygenase ferredoxin reductase component: hcaD (EP837_00486).
(2) cis-3-(3-Carboxyethenyl)-3,5-cyclohexadiene-1,2-diol <=> trans-2,3-Dihydroxycinnamate. Reaction R06785. No gene is listed for this step.
(3) From the substrate of step 1: trans-Cinnamate => trans-3-Hydroxycinnamate. Reaction R06781. No gene is listed for this step.
(4) trans-3-Hydroxycinnamate <=> trans-2,3-Dihydroxycinnamate. trans-3-Hydroxycinnamate + Oxygen + NADH + H+ <=> trans-2,3-Dihydroxycinnamate + H2O + NAD+ (R06787, EC 1.14.13.127). Catalysed by 3-(3-hydroxy-phenyl)propionate hydroxylase: EP837_03054.
(5) trans-2,3-Dihydroxycinnamate <=> 2-Hydroxy-6-ketononatrienedioate. Reaction R06788. No gene is listed for this step.
(6) 2-Hydroxy-6-ketononatrienedioate <=> 2-Hydroxy-2,4-pentadienoate. Reaction R06789. No gene is listed for this step.
(7) 2-Hydroxy-2,4-pentadienoate <=> 4-Hydroxy-2-oxopentanoate. 2-Hydroxy-2,4-pentadienoate + H2O <=> 4-Hydroxy-2-oxopentanoate (R02601, EC 4.2.1.80). Catalysed by 2-oxopent-4-enoate/cis-2-oxohex-4-enoate hydratase: bphH (EP837_03394).
(8) 4-Hydroxy-2-oxopentanoate <=> Acetaldehyde. Acetaldehyde + Pyruvate <=> 4-Hydroxy-2-oxopentanoate (R00750, EC 4.1.3.39). Catalysed by 4-hydroxy 2-oxovalerate aldolase: mhpE (EP837_03396).
(9) Acetaldehyde <=> Acetyl-CoA. Acetaldehyde + CoA + NAD+ <=> Acetyl-CoA + NADH + H+ (R00228, EC 1.2.1.10). Catalysed by acetaldehyde dehydrogenase: mhpF (EP837_03395).

Reaction sequence 13
(1) Sulfate <=> Adenylyl sulfate. ATP + Sulfate <=> Diphosphate + Adenylyl sulfate (R00529, EC 2.7.7.4). Catalysed by bifunctional enzyme CysN/CysC: EP837_03465; sulfate adenylyltransferase subunit 2: cysD (EP837_03464).
(2) Adenylyl sulfate <=> 3'-Phosphoadenylyl sulfate. ATP + Adenylyl sulfate <=> ADP + 3'-Phosphoadenylyl sulfate (R00509, EC 2.7.1.25). Catalysed by bifunctional enzyme CysN/CysC: EP837_03465.
(3) 3'-Phosphoadenylyl sulfate <=> Sulfite. Thioredoxin + 3'-Phosphoadenylyl sulfate <=> Thioredoxin disulfide + Sulfite + Adenosine 3',5'-bisphosphate (R02021, EC 1.8.4.8). Catalysed by phosphoadenosine phosphosulfate reductase: cysH (EP837_00429).
(4) Sulfite <=> Hydrogen sulfide. Hydrogen sulfide + 3 NADP+ + 3 H2O <=> Sulfite + 3 NADPH + 3 H+ (R00858, EC 1.8.1.2). Catalysed by sulfite reductase (NADPH) hemoprotein beta-component: cysI (EP837_00427).

Reaction sequence 14 (genes listed for only part of it)
(1) S,S-Dimethyl-beta-propiothetin <=> 3-(Methylthio)propanoate. Reaction R10333. No gene is listed for this step.
(2) 3-(Methylthio)propanoate <=> 3-(Methylthio)propanoyl-CoA. ATP + 3-(Methylthio)propanoate + CoA <=> AMP + Diphosphate + 3-(Methylthio)propanoyl-CoA (R10820, EC 6.2.1.44). Catalysed by 3-(methylthio)propionyl---CoA ligase: EP837_03196, EP837_04145.
(3) 3-(Methylthio)propanoyl-CoA <=> 3-(Methylthio)acryloyl-CoA. 3-(Methylthio)propanoyl-CoA + Acceptor <=> 3-(Methylthio)acryloyl-CoA + Reduced acceptor (R11130, EC 1.3.99.41). Catalysed by 3-(methylsulfanyl)propanoyl-CoA dehydrogenase: EP837_01052, EP837_02853.
(4) 3-(Methylthio)acryloyl-CoA <=> Methanethiol + Acetaldehyde. Reaction R10936. No gene is listed for this step.

Further reactions
- Acetyl-CoA <=> Malonyl-CoA. ATP + Acetyl-CoA + HCO3- <=> ADP + Orthophosphate + Malonyl-CoA (R00742, EC 6.4.1.2). Catalysed by acetyl-CoA carboxylase, biotin carboxylase subunit: EP837_00901; acetyl-CoA carboxylase carboxyl transferase subunit alpha: accA (EP837_00648); acetyl-CoA carboxylase carboxyl transferase subunit beta: accD (EP837_00261); acetyl-CoA carboxylase biotin carboxyl carrier protein: EP837_00900.
- 3-Hydroxypropionyl-CoA <=> Propenoyl-CoA. 3-Hydroxypropionyl-CoA <=> Propenoyl-CoA + H2O (R03045, EC 4.2.1.17). Catalysed by enoyl-CoA hydratase: EP837_02566; 3-hydroxyacyl-CoA dehydrogenase / enoyl-CoA hydratase / 3-hydroxybutyryl-CoA epimerase: fadJ (EP837_02560).
- 2-Methylfumaryl-CoA <=> 3-Methylfumaryl-CoA (R09283, EC 5.4.1.3). Catalysed by 2-methylfumaryl-CoA isomerase: EP837_03072.
- 3-Methylfumaryl-CoA <=> (3S)-Citramalyl-CoA. 3-Methylfumaryl-CoA + H2O <=> (3S)-Citramalyl-CoA (R09282, EC 4.2.1.153). Catalysed by 3-methylfumaryl-CoA hydratase: EP837_03071.
- Crotonoyl-CoA <=> (S)-3-Hydroxybutanoyl-CoA. (S)-3-Hydroxybutanoyl-CoA <=> Crotonoyl-CoA + H2O (R03026, EC 4.2.1.17). Catalysed by enoyl-CoA hydratase: EP837_02566; 3-hydroxyacyl-CoA dehydrogenase / enoyl-CoA hydratase / 3-hydroxybutyryl-CoA epimerase: fadJ.
- (S)-3-Hydroxybutanoyl-CoA <=> Acetoacetyl-CoA. (S)-3-Hydroxybutanoyl-CoA + NAD+ <=> Acetoacetyl-CoA + NADH + H+ (R01975, EC 1.1.1.35). Catalysed by 3-hydroxyacyl-CoA dehydrogenase / enoyl-CoA hydratase / 3-hydroxybutyryl-CoA epimerase: fadJ; 3-hydroxyacyl-CoA dehydrogenase: fadN (EP837_00324), EP837_02852, EP837_03348, EP837_03778.
- 2-Hydroxymuconate <=> gamma-Oxalocrotonate (R03966, EC 5.3.2.6). Catalysed by 4-oxalocrotonate tautomerase: praC (EP837_00613).
- 2-Hydroxy-5-methyl-cis,cis-muconate <=> 2-Oxo-5-methyl-cis-muconate (R05389, EC 5.3.2.6). Catalysed by 4-oxalocrotonate tautomerase: praC.
- 2-Hydroxy-cis-hex-2,4-dienoate <=> 4-Hydroxy-2-oxohexanoic acid. 2-Hydroxy-cis-hex-2,4-dienoate + H2O <=> 4-Hydroxy-2-oxohexanoic acid (R05864, EC 4.2.1.132). Catalysed by 2-oxopent-4-enoate/cis-2-oxohex-4-enoate hydratase: bphH.
- Oxaloacetate + Acetyl-CoA <=> Citrate. Citrate + CoA <=> Acetyl-CoA + H2O + Oxaloacetate (R00351, EC 2.3.3.1). Catalysed by citrate synthase: gltA (EP837_02407).
- Isocitrate <=> Oxalosuccinate. Isocitrate + NADP+ <=> Oxalosuccinate + NADPH + H+ (R01899, EC 1.1.1.42). Catalysed by isocitrate dehydrogenase: idh1.
- Oxalosuccinate <=> 2-Oxoglutarate. Oxalosuccinate <=> 2-Oxoglutarate + CO2 (R00268, EC 1.1.1.42). Catalysed by isocitrate dehydrogenase: idh1.
- 2-Oxoglutarate <=> L-Glutamate. L-Glutamate + NADP+ + H2O <=> 2-Oxoglutarate + Ammonia + NADPH + H+ (R00248, EC 1.4.1.13, 1.4.1.3). Catalysed by glutamate dehydrogenase (NAD(P)+): gdhA (EP837_02964); glutamate synthase (NADPH) large chain: gltB (EP837_01261), EP837_02843; glutamate synthase (NADPH) small chain: gltD (EP837_01260), EP837_02844.
- 5-Oxopentanoate <=> Glutarate. 5-Oxopentanoate + NAD+ + H2O <=> Glutarate + NADH + H+ (R02401, EC 1.2.1.20). Catalysed by succinate-semialdehyde dehydrogenase / glutarate-semialdehyde dehydrogenase: EP837_00569, EP837_03234, EP837_03782, EP837_03853.
- Glutarate <=> Glutaryl-CoA. Glutarate + Succinyl-CoA <=> Glutaryl-CoA + Succinate (R13035, EC 2.8.3.-). Catalysed by glutaryl-CoA transferase: EP837_00039, EP837_03229.
- 2-(1,2-Epoxy-1,2-dihydrophenyl)acetyl-CoA <=> 2-Oxepin-2(3H)-ylideneacetyl-CoA (R09837, EC 5.3.3.18). Catalysed by 2-(1,2-epoxy-1,2-dihydrophenyl)acetyl-CoA isomerase: EP837_00336, EP837_03266.
- 3-Oxo-5,6-dehydrosuberyl-CoA <=> 5-Carboxy-2-pentenoyl-CoA. 3-Oxo-5,6-dehydrosuberyl-CoA + CoA <=> 5-Carboxy-2-pentenoyl-CoA + Acetyl-CoA (R09839, EC 2.3.1.223). Catalysed by 2-(1,2-epoxy-1,2-dihydrophenyl)acetyl-CoA isomerase: EP837_00336, EP837_03266.
- 5-Carboxy-2-pentenoyl-CoA <=> (3S)-3-Hydroxyadipyl-CoA. 5-Carboxy-2-pentenoyl-CoA + H2O <=> (3S)-3-Hydroxyadipyl-CoA (R06942, EC 4.2.1.17). Catalysed by enoyl-CoA hydratase: EP837_02566; 3-hydroxyacyl-CoA dehydrogenase / enoyl-CoA hydratase / 3-hydroxybutyryl-CoA epimerase: fadJ.
- (3S)-3-Hydroxyadipyl-CoA <=> 3-Oxoadipyl-CoA. (3S)-3-Hydroxyadipyl-CoA + NAD+ <=> 3-Oxoadipyl-CoA + NADH + H+ (R06941, EC 1.1.1.157, 1.1.1.35). Catalysed by 3-hydroxybutyryl-CoA dehydrogenase: EP837_01560; 3-hydroxyacyl-CoA dehydrogenase / enoyl-CoA hydratase / 3-hydroxybutyryl-CoA epimerase: fadJ.
- 3-Oxoadipyl-CoA <=> Succinyl-CoA. Succinyl-CoA + Acetyl-CoA <=> CoA + 3-Oxoadipyl-CoA (R00829, EC 2.3.1.16, 2.3.1.174). Catalysed by acetyl-CoA acyltransferase: EP837_00315, EP837_03373, EP837_03382; 3-oxoadipyl-CoA thiolase: paaJ (EP837_03815).
- Acetate <=> Acetyl-CoA. ATP + Acetate + CoA <=> AMP + Diphosphate + Acetyl-CoA (R00235, EC 6.2.1.1). Catalysed by acetyl-CoA synthetase: acsS (EP837_01587).
- 10-Formyltetrahydrofolate <=> 5,10-Methenyltetrahydrofolate. 5,10-Methenyltetrahydrofolate + H2O <=> 10-Formyltetrahydrofolate + H+ (R01655, EC 3.5.4.9). Catalysed by methylenetetrahydrofolate dehydrogenase (NADP+) / methenyltetrahydrofolate cyclohydrolase: folD (EP837_01010), EP837_03833.
- 5,10-Methenyltetrahydrofolate <=> 5,10-Methylenetetrahydrofolate. 5,10-Methylenetetrahydrofolate + NADP+ <=> 5,10-Methenyltetrahydrofolate + NADPH (R01220, EC 1.5.1.5). Catalysed by methylenetetrahydrofolate dehydrogenase (NADP+) / methenyltetrahydrofolate cyclohydrolase: folD, EP837_03833.
- 5,10-Methylenetetrahydrofolate <=> 5-Methyltetrahydrofolate. 5-Methyltetrahydrofolate + NAD+ <=> 5,10-Methylenetetrahydrofolate + NADH + H+ (R07168, EC 1.5.1.54). Catalysed by methylenetetrahydrofolate reductase (NADH): metF (EP837_01026).
- (2R)-3-Sulfolactate <=> 3-Sulfopyruvate. (2R)-3-Sulfolactate + NAD+ <=> 3-Sulfopyruvate + NADH + H+ (R07136, EC 1.1.1.37). Catalysed by malate dehydrogenase: EP837_00682.
- L-Aspartate <=> 4-Phospho-L-aspartate. ATP + L-Aspartate <=> ADP + 4-Phospho-L-aspartate (R00480, EC 2.7.2.4). Catalysed by aspartate kinase: lysC (EP837_00840).
- 4-Phospho-L-aspartate <=> L-Aspartate 4-semialdehyde. L-Aspartate 4-semialdehyde + Orthophosphate + NADP+ <=> 4-Phospho-L-aspartate + NADPH + H+ (R02291, EC 1.2.1.11). Catalysed by aspartate-semialdehyde dehydrogenase: EP837_00185.
- 2-Hydroxy-5-carboxymethylmuconate semialdehyde <=> 5-Carboxymethyl-2-hydroxymuconate. 2-Hydroxy-5-carboxymethylmuconate semialdehyde + NAD+ + H2O <=> 5-Carboxymethyl-2-hydroxymuconate + NADH + H+ (R04418, EC 1.1.1.312). Catalysed by 2-hydroxy-4-carboxymuconate semialdehyde hemiacetal dehydrogenase: ligC (EP837_03495).
- 2,3-Dihydroxy-p-cumate <=> 2-Hydroxy-3-carboxy-6-oxo-7-methylocta-2,4-dienoate. 2,3-Dihydroxy-p-cumate + Oxygen <=> 2-Hydroxy-3-carboxy-6-oxo-7-methylocta-2,4-dienoate (R05248, EC 1.13.11.-). Catalysed by 2,3-dihydroxy-p-cumate/2,3-dihydroxybenzoate 3,4-dioxygenase: dmpB (EP837_03056).
- 3-Oxopropanoate <=> Acetyl-CoA. 3-Oxopropanoate + CoA + NAD+ <=> Acetyl-CoA + CO2 + NADH + H+ (R00705, EC 1.2.1.18, 1.2.1.27). Catalysed by malonate-semialdehyde dehydrogenase (acetylating) / methylmalonate-semialdehyde dehydrogenase: mmsA (EP837_03048).
- 3-Oxopropanoate <=> Acetyl-CoA. 3-Oxopropanoate + CoA + NADP+ <=> Acetyl-CoA + CO2 + NADPH + H+ (R00706, EC 1.2.1.18). Catalysed by malonate-semialdehyde dehydrogenase (acetylating) / methylmalonate-semialdehyde dehydrogenase: mmsA.
- Oxaloacetate <=> Phosphoenolpyruvate. ATP + Oxaloacetate <=> ADP + Phosphoenolpyruvate + CO2 (R00341, EC 4.1.1.49). Catalysed by phosphoenolpyruvate carboxykinase (ATP): pckA (EP837_00850).
- (Z)-But-2-ene-1,2,3-tricarboxylate <=> (2S,3R)-3-Hydroxybutane-1,2,3-tricarboxylate. (2S,3R)-3-Hydroxybutane-1,2,3-tricarboxylate <=> (Z)-But-2-ene-1,2,3-tricarboxylate + H2O (R04425, EC 4.2.1.99). Catalysed by aconitate hydratase A / 2-methylisocitrate dehydratase: acnA.
- Acetaldehyde <=> Acetate. Acetaldehyde + NAD+ + H2O <=> Acetate + NADH + H+ (R00710, EC 1.2.1.3). Catalysed by aldehyde dehydrogenase (NAD+): EP837_00049, gabD (EP837_00236), betB (EP837_00567), EP837_03741.
- Acetaldehyde <=> Acetate. Acetaldehyde + NADP+ + H2O <=> Acetate + NADPH + H+ (R00711, EC 1.2.1.-). Catalysed by aldehyde dehydrogenase: aldB (EP837_03955).
- Glycolate <=> Glyoxylate. Glycolate + NADP+ <=> Glyoxylate + NADPH + H+ (R00465, EC 1.1.1.79). Catalysed by glyoxylate/hydroxypyruvate reductase: ghrA.
- Glycolate <=> Glyoxylate. Glycolate + NAD+ <=> Glyoxylate + NADH + H+ (R00717, EC 1.1.1.26). Catalysed by glyoxylate reductase: gyaR.
- Fumarate + Acetoacetate <=> 4-Fumarylacetoacetate. Acetoacetate + Fumarate <=> 4-Fumarylacetoacetate + H2O (R01364, EC 3.7.1.2). Catalysed by fumarylacetoacetase: fahA (EP837_03616).
- (S)-Malate <=> Glyoxylate. (S)-Malate + CoA <=> Acetyl-CoA + H2O + Glyoxylate (R00472, EC 2.3.3.9). Catalysed by malate synthase: aceB (EP837_03086).
- Pyruvate <=> Phosphoenolpyruvate. ATP + Pyruvate <=> ADP + Phosphoenolpyruvate (R00200, EC 2.7.1.40). Catalysed by pyruvate kinase: EP837_00933.
- Phosphoenolpyruvate <=> Enolpyruvoyl-2-diphospho-5'-guanosine. Phosphoenolpyruvate + GTP <=> Enolpyruvoyl-2-diphospho-5'-guanosine + Diphosphate (R12646, EC 2.7.7.105). Catalysed by 2-phospho-L-lactate/phosphoenolpyruvate guanylyltransferase: cofC.
- Enolpyruvoyl-2-diphospho-5'-guanosine + 7,8-Didemethyl-8-hydroxy-5-deazariboflavin <=> Dehydro coenzyme F420-0. Enolpyruvoyl-2-diphospho-5'-guanosine + 7,8-Didemethyl-8-hydroxy-5-deazariboflavin <=> GMP + Dehydro coenzyme F420-0 (R12648, EC 2.7.8.28). Catalysed by LPPG:FO 2-phospho-L-lactate transferase: cofD.
- Pyruvate <=> Acetyl-CoA. Pyruvate + CoA + NAD+ <=> Acetyl-CoA + CO2 + NADH + H+ (R00209, EC 1.2.1.104). Catalysed by pyruvate dehydrogenase E1 component subunit alpha: pdhA (EP837_00373); pyruvate dehydrogenase E1 component subunit beta: dlsT (EP837_00372); dihydrolipoyl dehydrogenase: sthA (EP837_00678), pdhD (EP837_02578); pyruvate dehydrogenase E2 component (dihydrolipoyllysine-residue acetyltransferase): dlaT (EP837_02576).
- Succinate semialdehyde <=> Succinate. Succinate semialdehyde + NAD+ + H2O <=> Succinate + NADH + H+ (R00713, EC 1.2.1.16). Catalysed by succinate-semialdehyde dehydrogenase / glutarate-semialdehyde dehydrogenase: EP837_00569, EP837_03234, EP837_03782, EP837_03853.
- Succinate semialdehyde <=> Succinate. Succinate semialdehyde + NADP+ + H2O <=> Succinate + NADPH + H+ (R00714, EC 1.2.1.16, 1.2.1.79). Catalysed by succinate-semialdehyde dehydrogenase / glutarate-semialdehyde dehydrogenase: EP837_00569, EP837_03234, EP837_03782, EP837_03853.
- (S)-3-Hydroxybutanoyl-CoA <=> Acetoacetyl-CoA. (S)-3-Hydroxybutanoyl-CoA + NADP+ <=> Acetoacetyl-CoA + NADPH + H+ (R01976, EC 1.1.1.157). Catalysed by 3-hydroxybutyryl-CoA dehydrogenase: EP837_01560.
- Adipyl-CoA <=> 5-Carboxy-2-pentenoyl-CoA. Adipyl-CoA + FAD <=> 5-Carboxy-2-pentenoyl-CoA + FADH2 (R06943, EC 1.3.99.-). Catalysed by acyl-CoA dehydrogenase: dcaA (EP837_00042).
- L-Glutamate <=> L-Glutamine. 2 L-Glutamate + NADP+ <=> L-Glutamine + 2-Oxoglutarate + NADPH + H+ (R00114, EC 1.4.1.13). Catalysed by glutamate synthase (NADPH) large chain: gltB, EP837_02843; glutamate synthase (NADPH) small chain: gltD, EP837_02844.
- L-Glutamate <=> 2-Oxoglutarate. L-Glutamate + NAD+ + H2O <=> 2-Oxoglutarate + Ammonia + NADH + H+ (R00243, EC 1.4.1.2, 1.4.1.3). Catalysed by glutamate dehydrogenase (NAD(P)+): gdhA; glutamate dehydrogenase: gdh2 (EP837_01964).
- 2-Oxoglutarate <=> Succinyl-CoA. 2-Oxoglutarate + CoA + NAD+ <=> Succinyl-CoA + CO2 + NADH + H+ (R08549, EC 1.2.1.105). Catalysed by 2-oxoglutarate dehydrogenase E1 component: ogdH (EP837_00680); dihydrolipoyl dehydrogenase: sthA, pdhD; 2-oxoglutarate dehydrogenase E2 component (dihydrolipoamide succinyltransferase): EP837_00679.
- L-Glutamate <=> L-Glutamyl-tRNA(Glu). tRNA(Glu) + L-Glutamate + ATP <=> L-Glutamyl-tRNA(Glu) + Diphosphate + AMP (R05578, EC 6.1.1.17). Catalysed by glutamyl-tRNA synthetase: qarS (EP837_01346), earS (EP837_02408).
- 5-Aminolevulinate <=> Porphobilinogen. 2 5-Aminolevulinate <=> Porphobilinogen + 2 H2O (R00036, EC 4.2.1.24). Catalysed by porphobilinogen synthase: hemB (EP837_02547).
- Porphobilinogen <=> Hydroxymethylbilane. 4 Porphobilinogen + H2O <=> Hydroxymethylbilane + 4 Ammonia (R00084, EC 2.5.1.61). Catalysed by hydroxymethylbilane synthase: hemC (EP837_01342).
- Hydroxymethylbilane <=> Uroporphyrinogen III. Hydroxymethylbilane <=> Uroporphyrinogen III + H2O (R03165, EC 4.2.1.75). Catalysed by uroporphyrinogen-III synthase: hemD (EP837_01343).
- Uroporphyrinogen III <=> Precorrin 2. 2 S-Adenosyl-L-methionine + Uroporphyrinogen III <=> 2 S-Adenosyl-L-homocysteine + Precorrin 2 (R03194, EC 2.1.1.107). Catalysed by uroporphyrin-III C-methyltransferase / precorrin-2 dehydrogenase / sirohydrochlorin ferrochelatase: cysG (EP837_00991); uroporphyrin-III C-methyltransferase: cobA (EP837_00425), EP837_00977.
- Precorrin 2 <=> Sirohydrochlorin. Precorrin 2 + NAD+ <=> Sirohydrochlorin + NADH + H+ (R03947, EC 1.3.1.76). Catalysed by uroporphyrin-III C-methyltransferase / precorrin-2 dehydrogenase / sirohydrochlorin ferrochelatase: cysG.
- Isocitrate <=> Glyoxylate. Isocitrate <=> Succinate + Glyoxylate (R00479, EC 4.1.3.1). Catalysed by isocitrate/methylisocitrate lyase: aceA (EP837_03580).
- 3-Phospho-D-glycerate <=> 3-Phosphonooxypyruvate. 3-Phospho-D-glycerate + NAD+ <=> 3-Phosphonooxypyruvate + NADH + H+ (R01513, EC 1.1.1.95). Catalysed by D-3-phosphoglycerate dehydrogenase / 2-oxoglutarate reductase: slcC (EP837_01619).
- D-Ribose 5-phosphate <=> 5-Phospho-alpha-D-ribose 1-diphosphate. ATP + D-Ribose 5-phosphate <=> AMP + 5-Phospho-alpha-D-ribose 1-diphosphate (R01049, EC 2.7.6.1). Catalysed by ribose-phosphate pyrophosphokinase: prpS (EP837_01348).
- D-Lysine <=> 6-Amino-2-oxohexanoate. D-Lysine + 2-Oxo acid <=> 6-Amino-2-oxohexanoate + D-Amino acid (R02851, EC 2.6.1.21). Catalysed by D-alanine transaminase: EP837_01656.
- L-Serine <=> O-Acetyl-L-serine. L-Serine + Acetyl-CoA <=> O-Acetyl-L-serine + CoA (R00586, EC 2.3.1.30). Catalysed by serine O-acetyltransferase: cysE (EP837_00505), EP837_00714.
- Hydrogen sulfide + O-Acetyl-L-serine <=> Acetate + L-Cysteine. O-Acetyl-L-serine + Hydrogen sulfide <=> L-Cysteine + Acetate (R00897, EC 2.5.1.47). Catalysed by cysteine synthase: cysK (EP837_01945), EP837_02168.
- L-Serine <=> 5,10-Methylenetetrahydromethanopterin. L-Serine + 5,6,7,8-Tetrahydromethanopterin <=> 5,10-Methylenetetrahydromethanopterin + Glycine + H2O (R09099, EC 2.1.2.1). Catalysed by glycine hydroxymethyltransferase: glyA.
- 2-Phospho-D-glycerate <=> 3-Phospho-D-glycerate (R01518, EC 5.4.2.11). Catalysed by 2,3-bisphosphoglycerate-dependent phosphoglycerate mutase: pgaM (EP837_00529); 2,3-bisphosphoglycerate-dependent phosphoglycerate mutase: gpmB (EP837_01937).

The pathway described above: Microbial metabolism in diverse environments - Sphingobium sp. EP60837
KEGG pathway sphb01120
Class: Pathway map
